KBase model GCF_001886815.1: Histidine metabolism
Organism: Caldithrix abyssi DSM 13497
15 reactions and 14 genes.
The model file names no subsystems; reactions are grouped by the subsystem or pathway that their identifiers have in BiGG, VMH, KEGG or MetaCyc, so a group may be only a fragment of its pathway.

reaction | equation | compartment | EC | gene rule | PMID
rxn02320_c0: 5-Amino-2-oxopentanoate:2-oxoglutarate aminotransferase | 2-Oxoglutarate + L-histidinol-phosphate <-> L-Glutamate + imidazole acetol-phosphate | cytosol | 2.6.1.9 | Cabys_RS11055 | -
rxn01641_c0: 5-Formiminotetrahydrofolate:L-glutamate N-formiminotransferase | L-Glutamate + 5-Formiminotetrahydrofolate <-> Tetrahydrofolate + N-Formimino-L-glutamate | cytosol | 2.1.2.5 | Cabys_RS10540 | -
rxn00789_c0: 1-(5-phospho-D-ribosyl)-ATP:diphosphate phospho-alpha-D-ribosyl-transferase | ATP + PRPP -> PPi + H+ + Phosphoribosyl-ATP | cytosol | 2.4.2.17 | Cabys_RS11065 | -
rxn02834_c0: Phosphoribosyl-ATP pyrophosphohydrolase | H2O + Phosphoribosyl-ATP -> PPi + 2 H+ + Phosphoribosyl-AMP | cytosol | 3.6.1.31 | Cabys_RS09265 | -
rxn02835_c0: 1-(5-phospho-D-ribosyl)-AMP 1,6-hydrolase | H2O + Phosphoribosyl-AMP <-> phosphoribosylformiminoaicar-phosphate | cytosol | 3.5.4.19 | Cabys_RS09265 | -
rxn03175_c0: N-(5'-Phospho-D-ribosylformimino)-5-amino-1- (5''-phospho-D-ribosyl)-4-imidazolecarboxamide ketol-isomerase | H+ + phosphoribosylformiminoaicar-phosphate <-> phosphoribulosylformimino-AICAR-phosphate | cytosol | 5.3.1.16 | Cabys_RS09255 | -
rxn03135_c0: Imidazole-glycerol-3-phosphate synthase | L-Glutamine + phosphoribulosylformimino-AICAR-phosphate -> L-Glutamate + 2 H+ + D-erythro-imidazol-glycerol-phosphate + AICAR | cytosol | 2.4.2.-, 4.1.3.-, 4.3.2.10 | Cabys_RS11045 and Cabys_RS09260 | -
rxn02473_c0: D-erythro-1-(Imidazol-4-yl)glycerol 3-phosphate hydro-lyase | D-erythro-imidazol-glycerol-phosphate -> H2O + imidazole acetol-phosphate | cytosol | 4.2.1.19 | Cabys_RS11050 | -
rxn02160_c0: L-Histidinol-phosphate phosphohydrolase | H2O + L-histidinol-phosphate -> Phosphate + L-Histidinol | cytosol | 3.1.3.15 | Cabys_RS11050 | -
rxn02159_c0: L-Histidinol:NAD+ oxidoreductase | NAD + L-Histidinol <-> NADH + H+ + L-Histidinal | cytosol | 1.1.1.23 | Cabys_RS11060 | -
rxn00863_c0: L-Histidinal:NAD+ oxidoreductase | H2O + NAD + L-Histidinal -> NADH + 2 H+ + L-Histidine | cytosol | 1.1.1.23 | Cabys_RS11060 | -
rxn00867_c0: L-histidine ammonia-lyase (urocanate-forming) | L-Histidine -> NH3 + Urocanate | cytosol | 4.3.1.3 | Cabys_RS14670 and Cabys_RS13935 | -
rxn02085_c0: 4,5-Dihydro-4-oxo-5-imidazolepropanoate hydro-lyase | H+ + 4-Imidazolone-5-propanoate <-> H2O + Urocanate | cytosol | 4.2.1.49 | Cabys_RS06580 | -
rxn01642_c0: 4-imidazolone-5-propanoate amidohydrolase | H2O + H+ + 4-Imidazolone-5-propanoate -> N-Formimino-L-glutamate | cytosol | 3.5.2.7 | Cabys_RS01570 | -
rxn02853_c0: Imidazole acetaldehyde:NAD+ oxidoreductase | H2O + NAD + Imidazole acetaldehyde -> NADH + 2 H+ + 4-Imidazoleacetate | cytosol | 1.2.1.3 | Cabys_RS07885 | -

Genes: Cabys_RS11055, Cabys_RS14670, Cabys_RS13935, Cabys_RS11065, Cabys_RS11050, Cabys_RS11060, Cabys_RS09265, Cabys_RS09255, Cabys_RS01570, Cabys_RS11045, Cabys_RS09260, Cabys_RS07885, Cabys_RS06580, Cabys_RS10540